Cardiolipin Biosynthesis CL(8:0/11:0/11:0/a-15:0) (SMP0304539)

Organism: Mus musculus
Category: Metabolite Pathway / Metabolic

Summary
Cardiolipin (CL) is an important component of the inner mitochondrial membrane where it constitutes about 20% of the total lipid composition. It is essential for the optimal function of numerous enzymes that are involved in mitochondrial energy metabolism (Wikipedia). Cardiolipin biosynthesis occurs mainly in the mitochondria, but there also exists an alternative synthesis route for CDP-diacylglycerol that takes place in the endoplasmic reticulum. This second route may supplement this pathway. All membrane-localized enzymes are coloured dark green in the image. First, dihydroxyacetone phosphate (or glycerone phosphate) from glycolysis is used by the cytosolic enzyme glycerol-3-phosphate dehydrogenase [NAD(+)] to synthesize sn-glycerol 3-phosphate. Second, the mitochondrial outer membrane enzyme glycerol-3-phosphate acyltransferase esterifies an acyl-group to the sn-1 position of sn-glycerol 3-phosphate to form 1-acyl-sn-glycerol 3-phosphate (lysophosphatidic acid or LPA). Third, the enzyme 1-acyl-sn-glycerol-3-phosphate acyltransferase converts LPA into phosphatidic acid (PA or 1,2-diacyl-sn-glycerol 3-phosphate) by esterifying an acyl-group to the sn-2 position of the glycerol backbone. PA is then transferred to the inner mitochondrial membrane to continue cardiolipin synthesis. Fourth, magnesium-dependent phosphatidate cytidylyltransferase catalyzes the conversion of PA into CDP-diacylglycerol. Fifth, CDP-diacylglycerol--glycerol-3-phosphate 3-phosphatidyltransferase synthesizes phosphatidylglycerophosphate (PGP). Sixth, phosphatidylglycerophosphatase and protein-tyrosine phosphatase dephosphorylates PGP to form phosphatidylglycerol (PG). Last, cardiolipin synthase catalyzes the synthesis of cardiolipin by transferring a phosphatidyl group from a second CDP-diacylglycerol to PG. It requires a divalent metal cation cofactor.

Proteins
Glycerol-3-phosphate dehydrogenase [NAD(+)], cytoplasmic (Gpd1, P13707); Glycerol-3-phosphate dehydrogenase [NAD(+)], cytoplasmic (Gpd1, Q5DTS5); 1-Acyl-sn-glycerol-3-phosphate acyltransferase epsilon (Agpat5, Q9D1E8); 1-acyl-sn-glycerol-3-phosphate acyltransferase epsilon (Agpat5, Q8CGN6); Phosphatidate cytidylyltransferase 2 (Cds2, Q99L43); Phosphatidate cytidylyltransferase 2 (Cds2, Q6NSU1); CDP-diacylglycerol--glycerol-3-phosphate 3-phosphatidyltransferase, mitochondrial (Pgs1, Q8BHF7); CDP-diacylglycerol--glycerol-3-phosphate 3-phosphatidyltransferase, mitochondrial (Pgs1, Q8R4R7); Phosphatidylglycerophosphatase and protein-tyrosine phosphatase 1 (Ptpmt1, Q66GT5); Phosphatidylglycerophosphatase and protein-tyrosine phosphatase 1 (Ptpmt1, Q9D622); Glycerol-3-phosphate acyltransferase; Cardiolipin synthase

Genes in the diagram
Gpam, Crls1

Metabolites
Coenzyme A; Cytidine monophosphate; Cytidine triphosphate; Dihydroxyacetone phosphate; Glycerol 3-phosphate; Hydrogen Ion; LysoPA(8:0/0:0); NAD; NADH; Octanoyl-CoA; PG(16:0/16:0); Phosphate; Pyrophosphate; Undecanoyl-CoA; Water

Reactions among these elements
1. Dihydroxyacetone phosphate + NADH => Glycerol 3-phosphate + NAD; catalysed by Glycerol-3-phosphate dehydrogenase [NAD(+)], cytoplasmic (Gpd1)
2. Octanoyl-CoA + Glycerol 3-phosphate => Coenzyme A + LysoPA(8:0/0:0); catalysed by Glycerol-3-phosphate acyltransferase (Gpam)

References
PMID 3027100, PMID 3755721, PMID 3015943, PMID 1721057, PMID 16682971, PMID 16141072